Cardiolipin Biosynthesis CL(i-12:0/i-19:0/i-24:0/i-15:0) (SMP0053638, PW054546)

Organism: Homo sapiens
Category: Disease

Summary
Cardiolipin (CL) is an important component of the inner mitochondrial membrane where it constitutes about 20% of the total lipid composition. It is essential for the optimal function of numerous enzymes that are involved in mitochondrial energy metabolism. (Wikipedia) Cardiolipin biosynthesis occurs mainly in the mitochondria, but there also exists an alternative synthesis route for CDP-diacylglycerol that takes place in the endoplasmic reticulum. This second route may supplement this pathway. All membrane-localized enzymes are coloured dark green in the image. First, dihydroxyacetone phosphate (or glycerone phosphate) from glycolysis is used by the cytosolic enzyme glycerol-3-phosphate dehydrogenase [NAD(+)] to synthesize sn-glycerol 3-phosphate. Second, the mitochondrial outer membrane enzyme glycerol-3-phosphate acyltransferase esterifies an acyl-group to the sn-1 position of sn-glycerol 3-phosphate to form 1-acyl-sn-glycerol 3-phosphate (lysophosphatidic acid or LPA). Third, the enzyme 1-acyl-sn-glycerol-3-phosphate acyltransferase converts LPA into phosphatidic acid (PA or 1,2-diacyl-sn-glycerol 3-phosphate) by esterifying an acyl-group to the sn-2 position of the glycerol backbone. PA is then transferred to the inner mitochondrial membrane to continue cardiolipin synthesis. Fourth, magnesium-dependent phosphatidate cytidylyltransferase catalyzes the conversion of PA into CDP-diacylglycerol. Fifth, CDP-diacylglycerol--glycerol-3-phosphate 3-phosphatidyltransferase synthesizes phosphatidylglycerophosphate (PGP). Sixth, phosphatidylglycerophosphatase and protein-tyrosine phosphatase dephosphorylates PGP to form phosphatidylglycerol (PG). Last, cardiolipin synthase catalyzes the synthesis of cardiolipin by transferring a phosphatidyl group from a second CDP-diacylglycerol to PG. It requires a divalent metal cation cofactor. Newly synthesized cardiolipins undergo remodeling, a process carried out by the enzyme tafazzin. A mutated tafazzin gene disrupts this post-synthetic remodeling and causes Barth syndrome (BTHS), an X-linked human disease (PMID: 16973164). BTHS patients seem to lack acyl specificity and consequently, many potential cardiolipin species can exist (PMID: 16226238).

Reactions and transport
1. NADH + Dihydroxyacetone phosphate + Hydrogen Ion => NAD + Glycerol 3-phosphate; enzyme: Glycerol-3-phosphate dehydrogenase [NAD(+)], cytoplasmic (GPD1)
2. Isododecanoyl-CoA + Glycerol 3-phosphate => Coenzyme A + LPA(i-12:0/0:0); enzyme: Glycerol-3-phosphate acyltransferase 1, mitochondrial (GPAM)
3. LPA(i-12:0/0:0) + Isononadecanoyl-CoA => Coenzyme A + PA(i-12:0/i-19:0); enzyme: 1-acyl-sn-glycerol-3-phosphate acyltransferase epsilon (AGPAT5)
4. Cytidine triphosphate + PA(i-12:0/i-19:0) => CDP-DG(i-12:0/i-19:0) + Pyrophosphate; enzyme: Phosphatidate cytidylyltransferase 2 (CDS2); EC 2.7.7.41
5. CDP-DG(i-12:0/i-19:0) + Glycerol 3-phosphate => Cytidine monophosphate + PGP(i-12:0/i-19:0); enzyme: CDP-diacylglycerol--glycerol-3-phosphate 3-phosphatidyltransferase, mitochondrial (PGS1); EC 2.7.8.5
6. Water + PGP(i-12:0/i-19:0) => PG(i-12:0/i-19:0) + Phosphate; enzyme: Phosphatidylglycerophosphatase and protein-tyrosine phosphatase 1 (PTPMT1)
7. PG(i-12:0/i-19:0) + CDP-DG(i-24:0/i-15:0) => Cytidine monophosphate + CL(i-12:0/i-19:0/i-24:0/i-15:0); enzyme: Cardiolipin synthase (CRLS1)

Linked pathways
Glycolysis via Dihydroxyacetone phosphate

Proteins
Phosphatidate cytidylyltransferase 2 (CDS2, O95674); Cardiolipin synthase (CRLS1, Q9UJA2); CDP-diacylglycerol--glycerol-3-phosphate 3-phosphatidyltransferase, mitochondrial (PGS1, Q32NB8); Glycerol-3-phosphate acyltransferase 1, mitochondrial (GPAM, Q9HCL2); Glycerol-3-phosphate dehydrogenase [NAD(+)], cytoplasmic (GPD1, P21695); Phosphatidylglycerophosphatase and protein-tyrosine phosphatase 1 (PTPMT1, Q8WUK0); 1-acyl-sn-glycerol-3-phosphate acyltransferase epsilon (AGPAT5, Q9NUQ2)

Metabolites
CDP-DG(i-12:0/i-19:0); CDP-DG(i-24:0/i-15:0); CL(i-12:0/i-19:0/i-24:0/i-15:0); Coenzyme A; Cytidine monophosphate; Cytidine triphosphate; Dihydroxyacetone phosphate; Glycerol 3-phosphate; Hydrogen Ion; Isododecanoyl-CoA; Isononadecanoyl-CoA; LPA(i-12:0/0:0); NAD; NADH; PA(i-12:0/i-19:0); PG(i-12:0/i-19:0); PGP(i-12:0/i-19:0); Phosphate; Pyrophosphate; Water

References
PMID 16678169, PMID 21173190, PMID 22409430, PMID 18238778, PMID 16460752, PMID 24549054, PMID 7772607, PMID 14702039, PMID 17974005